Nicotinate and nicotinamide metabolism - Streptococcus pneumoniae TIGR4 (virulent serotype 4)
KEGG pathway spn00760
Organism: Streptococcus pneumoniae TIGR4 (virulent serotype 4) (Prokaryotes > Bacteria > Bacilli > Streptococcus)
The steps and any description are KEGG's general ones. This genome's genes are matched to them by orthology.
Class: Metabolism > Metabolism of cofactors and vitamins

## NAD biosynthesis, aspartate => quinolinate => NAD (module M00115, partly present)
Step 1: L-Aspartate => Iminoaspartate. Reaction R00481 or R07410 or R07407. No gene is listed for this step.
Step 2: Iminoaspartate => Quinolinate. Reaction R04292. No gene is listed for this step.
Step 3: Quinolinate => Nicotinate D-ribonucleotide. Nicotinate D-ribonucleotide + Diphosphate + CO2 <=> Quinolinate + 5-Phospho-alpha-D-ribose 1-diphosphate (R03348, EC 2.4.2.19). Catalysed by nicotinate-nucleotide pyrophosphorylase (carboxylating): nadC (SP_2016).
Step 4: Nicotinate D-ribonucleotide <=> Deamino-NAD+. ATP + Nicotinate D-ribonucleotide <=> Diphosphate + Deamino-NAD+ (R03005, EC 2.7.7.18). Catalysed by nicotinate-nucleotide adenylyltransferase: SP_1747.
Step 5: Deamino-NAD+ => NAD+. ATP + Deamino-NAD+ + Ammonia <=> AMP + Diphosphate + NAD+ (R00189, EC 6.3.1.5). Catalysed by NAD+ synthase: nadE (SP_1420).

## Further reactions
- Nicotinate D-ribonucleotide <=> Nicotinate. Nicotinate D-ribonucleotide + Diphosphate + ADP + Orthophosphate <=> Nicotinate + 5-Phospho-alpha-D-ribose 1-diphosphate + ATP + H2O + H+ (R01724, EC 6.3.4.21). Catalysed by nicotinate phosphoribosyltransferase: SP_1421.
- Nicotinate D-ribonucleoside <=> Nicotinate. Nicotinate D-ribonucleoside + Orthophosphate <=> Nicotinate + alpha-D-Ribose 1-phosphate + H+ (R02295, EC 2.4.2.1). Catalysed by purine-nucleoside phosphorylase: SP_0831; purine-nucleoside phosphorylase: SP_0835.
- Nicotinamide D-ribonucleotide <=> NAD+. ATP + Nicotinamide D-ribonucleotide <=> Diphosphate + NAD+ (R00137, EC 2.7.7.18). Catalysed by nicotinate-nucleotide adenylyltransferase: SP_1747.
- NAD+ => NADP+. ATP + NAD+ <=> ADP + NADP+ (R00104, EC 2.7.1.23). Catalysed by NAD+ kinase: SP_1098.
- Nicotinamide-beta-riboside <=> Nicotinamide. Nicotinamide-beta-riboside + Orthophosphate <=> Nicotinamide + alpha-D-Ribose 1-phosphate (R02294, EC 2.4.2.1). Catalysed by purine-nucleoside phosphorylase: SP_0831; purine-nucleoside phosphorylase: SP_0835.
